Pseudomonas_SEED_model (YongNie-PKU/GSMM-models): Folate biosynthesis
Organism: an organism or community that the file does not name
14 reactions and 13 genes.
The model file names no subsystems; reactions are grouped by the subsystem or pathway that their identifiers have in BiGG, VMH, KEGG or MetaCyc, so a group may be only a fragment of its pathway.

1. 2 amino 4 hydroxy 6 D erythro 1 2 3 trihydroxypropyl 7 8 dihydropteridine glycolaldehyde lyase, EC 4.1.2.25
   Dihydroneopterin <=> Glycolaldehyde + 6-hydroxymethyl dihydropterin  (cytosol_0)
   Genes: ENSB:rJ5Hnop6n03E0cg

2. ATP 2 amino 4 hydroxy 6 hydroxymethyl 7 8 dihydropteridine 6 pyrophosphotransferase, EC 2.7.6.3
   ATP + 6-hydroxymethyl dihydropterin <=> AMP + H+ + 2-Amino-4-hydroxy-6-hydroxymethyl-7-8-dihydropteridinediphosphate  (cytosol_0)
   Genes: ENSB:1vYLHJNtSOVTAIO or ENSB:lubX-KqSmjJAsJb

3. 2 amino 4 hydroxy 6 hydroxymethyl 7 8 dihydropteridine diphosphate 4 aminobenzoate 2 amino 4 hydroxydihydropteridine 6 methenyltransferase, EC 2.5.1.15
   ABEE + 2-Amino-4-hydroxy-6-hydroxymethyl-7-8-dihydropteridinediphosphate => PPi + H+ + Dihydropteroate  (cytosol_0)
   Genes: ENSB:QF7H4mbFweikTlM or ENSB:djnQD-_yGxMBVzR

4. 2 amino 4 hydroxy 6 hydroxymethyl 7 8 dihydropteridine 4 aminobenzoate 2 amino 4 hydroxydihydropteridine 6 methenyltransferase, EC 2.5.1.15
   ABEE + 6-hydroxymethyl dihydropterin <=> H2O + Dihydropteroate  (cytosol_0)
   Genes: ENSB:QF7H4mbFweikTlM or ENSB:djnQD-_yGxMBVzR

5. 7,8-dihydropteroate:L-glutamate ligase (ADP-forming), EC 6.3.2.12, 6.3.2.17
   ATP + L-Glutamate + Dihydropteroate => ADP + Phosphate + H+ + Dihydrofolate  (cytosol_0)
   Genes: ENSB:HURVDZomGzw6yZ7 and ENSB:HURVDZomGzw6yZ7

6. 5 6 7 8 tetrahydrobiopterin NAD plus oxidoreductase, EC 1.5.1.34, 1.6.99.7
   NADH + H+ + Dihydrobiopterin <=> NAD + Tetrahydrobiopterin  (cytosol_0)
   Genes: ENSB:HLq8z8Qve2lx1f8

7. 5 6 7 8 tetrahydrobiopterin NADP plus oxidoreductase, EC 1.5.1.34
   NADPH + H+ + Dihydrobiopterin <=> NADP + Tetrahydrobiopterin  (cytosol_0)
   Genes: ENSB:HLq8z8Qve2lx1f8

8. chorismate:L-glutamine aminotransferase, EC 2.6.1.85
   L-Glutamine + Chorismate <=> L-Glutamate + ADC  (cytosol_0)
   Genes: ENSB:wleL2O8iNs68zyt or ENSB:wleL2O8iNs68zyt or ENSB:Bl3RAV2BQsRL-H1

9. Tetrahydrofolate:L-glutamate gamma-ligase (ADP-forming), EC 6.3.2.17
   ATP + L-Glutamate + Tetrahydrofolate => ADP + Phosphate + H+ + THF-L-glutamate  (cytosol_0)
   Genes: ENSB:HURVDZomGzw6yZ7 and ENSB:HURVDZomGzw6yZ7

10. 4-amino-4-deoxychorismate pyruvate-lyase, EC 4.1.3.38
   ADC => Pyruvate + H+ + ABEE  (cytosol_0)
   Genes: ENSB:rQCPSxHlCClH6Ev

11. GTP 8 9 hydrolase, EC 3.5.4.16
   H2O + GTP => Formamidopyrimidine nucleoside triphosphate  (cytosol_0)
   Genes: (ENSB:2KO3ueKF0-SDNwQ or ENSB:W3r34H7lMRBxB_J) or ENSB:lq9_83XtxRXDW3g

12. formamidopyrimidine nucleoside triphosphate amidohydrolase, EC 3.5.4.16
   H2O + Formamidopyrimidine nucleoside triphosphate <=> Formate + H+ + 2,5-Diaminopyrimidine nucleoside triphosphate  (cytosol_0)
   Genes: (ENSB:2KO3ueKF0-SDNwQ or ENSB:W3r34H7lMRBxB_J) or ENSB:lq9_83XtxRXDW3g

13. 2 5 Diaminopyrimidine nucleoside triphosphate mutase, EC 3.5.4.16
   2,5-Diaminopyrimidine nucleoside triphosphate <=> 2,5-Diamino-6-(5'-triphosphoryl-3',4'-trihydroxy-2'-oxopentyl)- amino-4-oxopyrimidine  (cytosol_0)
   Genes: (ENSB:W3r34H7lMRBxB_J or ENSB:2KO3ueKF0-SDNwQ) or ENSB:lq9_83XtxRXDW3g

14. 2 Amino 4 hydroxy 6 erythro 1 2 3 trihydroxypropyl dihydropteridine triphosphate hydrolase, EC 3.5.4.16
   2,5-Diamino-6-(5'-triphosphoryl-3',4'-trihydroxy-2'-oxopentyl)- amino-4-oxopyrimidine => H2O + 7,8-Dihydroneopterin 3'-triphosphate  (cytosol_0)
   Genes: (ENSB:2KO3ueKF0-SDNwQ or ENSB:W3r34H7lMRBxB_J) or ENSB:lq9_83XtxRXDW3g